A KEGG organism pathway
Organism: Deinococcus radiodurans (Prokaryotes > Bacteria > Deinococcota > Deinococcus) (part 1 of 2)
Genes are placed on KEGG's reference pathway by orthology. The organism may not use every step.

Reaction sequence 1:
1) D-Fructose 6-phosphate + D-Glyceraldehyde 3-phosphate <=> D-Erythrose 4-phosphate + D-Xylulose 5-phosphate (R01067, EC 2.2.1.1). Catalysed by transketolase: DR_2256.
2) D-Erythrose 4-phosphate + D-Fructose 6-phosphate <=> Sedoheptulose 7-phosphate + D-Glyceraldehyde 3-phosphate. Sedoheptulose 7-phosphate + D-Glyceraldehyde 3-phosphate <=> D-Erythrose 4-phosphate + D-Fructose 6-phosphate (R08575, EC 2.2.1.2). Catalysed by transaldolase: DR_1337.
3) Sedoheptulose 7-phosphate + D-Glyceraldehyde 3-phosphate <=> D-Ribose 5-phosphate + D-Xylulose 5-phosphate (R01641, EC 2.2.1.1). Catalysed by transketolase: DR_2256.
4) D-Xylulose 5-phosphate <=> D-Ribulose 5-phosphate. D-Ribulose 5-phosphate <=> D-Xylulose 5-phosphate (R01529, EC 5.1.3.1). Catalysed by ribulose-phosphate 3-epimerase: DR_1401.
5) D-Ribulose 5-phosphate <=> D-Ribose 5-phosphate. D-Ribose 5-phosphate <=> D-Ribulose 5-phosphate (R01056, EC 5.3.1.6). Catalysed by ribose 5-phosphate isomerase A: DR_0845.

Reaction sequence 2:
1) Sulfate <=> Adenylyl sulfate. ATP + Sulfate <=> Diphosphate + Adenylyl sulfate (R00529, EC 2.7.7.4). Catalysed by sulfate adenylyltransferase: sat (DR_A0016).
2) Adenylyl sulfate <=> 3'-Phosphoadenylyl sulfate. ATP + Adenylyl sulfate <=> ADP + 3'-Phosphoadenylyl sulfate (R00509, EC 2.7.1.25). Catalysed by adenylylsulfate kinase: DR_A0014.
3) 3'-Phosphoadenylyl sulfate <=> Sulfite. Thioredoxin + 3'-Phosphoadenylyl sulfate <=> Thioredoxin disulfide + Sulfite + Adenosine 3',5'-bisphosphate (R02021, EC 1.8.4.8). Catalysed by phosphoadenosine phosphosulfate reductase: DR_A0015.
4) Sulfite <=> Hydrogen sulfide. Hydrogen sulfide + 6 Oxidized ferredoxin + 3 H2O <=> Sulfite + 6 Reduced ferredoxin + 6 H+ (R00859, EC 1.8.7.1). Catalysed by sulfite reductase (ferredoxin): DR_A0013.

Reaction sequence 3:
1) Acetyl-CoA <=> Acetyl phosphate. Acetyl-CoA + Orthophosphate <=> CoA + Acetyl phosphate (R00230, EC 2.3.1.8). Catalysed by phosphate acetyltransferase: DR_0073.
2) Acetyl phosphate <=> Acetate. ATP + Acetate <=> ADP + Acetyl phosphate (R00315, EC 2.7.2.1). Catalysed by acetate kinase: DR_2602.

Reaction sequence 4:
1) Phosphoenolpyruvate + CO2 <=> Oxaloacetate. Orthophosphate + Oxaloacetate <=> H2O + Phosphoenolpyruvate + CO2 (R00345, EC 4.1.1.31). Catalysed by phosphoenolpyruvate carboxylase: DR_1283.
2) Oxaloacetate <=> (S)-Malate. (S)-Malate + NAD+ <=> Oxaloacetate + NADH + H+ (R00342, EC 1.1.1.37). Catalysed by malate dehydrogenase: DR_0325.

Reaction sequence 5 (genes listed for only part of it):
1) beta-D-Glucose 6-phosphate <=> D-Glucono-1,5-lactone 6-phosphate. beta-D-Glucose 6-phosphate + NADP+ <=> D-Glucono-1,5-lactone 6-phosphate + NADPH + H+ (R02736, EC 1.1.1.363, 1.1.1.49). Catalysed by glucose-6-phosphate 1-dehydrogenase: DR_1596. Alternatively: beta-D-Glucose 6-phosphate + NAD+ <=> D-Glucono-1,5-lactone 6-phosphate + NADH + H+ (R10907, EC 1.1.1.363). Catalysed by glucose-6-phosphate 1-dehydrogenase: DR_1596.
2) D-Glucono-1,5-lactone 6-phosphate <=> 6-Phospho-D-gluconate. Reaction R02035. No gene is listed for this step.
3) 6-Phospho-D-gluconate <=> D-Ribulose 5-phosphate. 6-Phospho-D-gluconate + NADP+ <=> D-Ribulose 5-phosphate + CO2 + NADPH + H+ (R01528, EC 1.1.1.44). Catalysed by 6-phosphogluconate dehydrogenase: DR_1595. Alternatively: 6-Phospho-D-gluconate + NAD+ <=> D-Ribulose 5-phosphate + CO2 + NADH + H+ (R10221, EC 1.1.1.343). Catalysed by 6-phosphogluconate dehydrogenase: DR_1595.
4) D-Ribulose 5-phosphate <=> D-Xylulose 5-phosphate. Reaction R01529 (DR_1401), as in step 4 of reaction sequence 1.
5) From the product of step 3: D-Ribulose 5-phosphate <=> D-Ribose 5-phosphate. Reaction R01056 (DR_0845), as in step 5 of reaction sequence 1.
6) D-Ribose 5-phosphate + D-Xylulose 5-phosphate <=> Sedoheptulose 7-phosphate + D-Glyceraldehyde 3-phosphate. Reaction R01641 (DR_2256), as in step 3 of reaction sequence 1.
7) Sedoheptulose 7-phosphate + D-Glyceraldehyde 3-phosphate <=> D-Erythrose 4-phosphate + D-Fructose 6-phosphate. Reaction R08575 (DR_1337), as in step 2 of reaction sequence 1.
8) D-Erythrose 4-phosphate + D-Xylulose 5-phosphate <=> D-Fructose 6-phosphate + D-Glyceraldehyde 3-phosphate. Reaction R01067 (DR_2256), as in step 1 of reaction sequence 1.
9) D-Fructose 6-phosphate <=> alpha-D-Glucose 6-phosphate. alpha-D-Glucose 6-phosphate <=> D-Fructose 6-phosphate (R13199, EC 5.3.1.9). Catalysed by glucose-6-phosphate isomerase: pgi (DR_1742).
10) alpha-D-Glucose 6-phosphate <=> beta-D-Glucose 6-phosphate (R02739, EC 5.3.1.9). Catalysed by glucose-6-phosphate isomerase: pgi.

Reaction sequence 6 (genes listed for only part of it):
1) CO2 + D-Ribulose 1,5-bisphosphate <=> 3-Phospho-D-glycerate. Reaction R00024. No gene is listed for this step.
2) 3-Phospho-D-glycerate <=> 3-Phospho-D-glyceroyl phosphate. ATP + 3-Phospho-D-glycerate <=> ADP + 3-Phospho-D-glyceroyl phosphate (R01512, EC 2.7.2.3). Catalysed by phosphoglycerate kinase: pgk (DR_1342).
3) 3-Phospho-D-glyceroyl phosphate <=> D-Glyceraldehyde 3-phosphate. D-Glyceraldehyde 3-phosphate + Orthophosphate + NAD+ <=> 3-Phospho-D-glyceroyl phosphate + NADH + H+ (R01061, EC 1.2.1.12). Catalysed by glyceraldehyde 3-phosphate dehydrogenase (phosphorylating): DR_1343.
4) D-Glyceraldehyde 3-phosphate <=> Glycerone phosphate (R01015, EC 5.3.1.1). Catalysed by triosephosphate isomerase (TIM): tpiA (DR_1339).
5) D-Glyceraldehyde 3-phosphate + Glycerone phosphate <=> D-Fructose 1,6-bisphosphate. D-Fructose 1,6-bisphosphate <=> Glycerone phosphate + D-Glyceraldehyde 3-phosphate (R01068, EC 4.1.2.13). Catalysed by fructose-bisphosphate aldolase, class II: DR_1589.
6) D-Fructose 1,6-bisphosphate <=> D-Fructose 6-phosphate. D-Fructose 1,6-bisphosphate + H2O <=> D-Fructose 6-phosphate + Orthophosphate (R00762, EC 3.1.3.11). Catalysed by fructose-1,6-bisphosphatase II: glpX (DR_2013).
7) D-Fructose 6-phosphate + D-Glyceraldehyde 3-phosphate <=> D-Erythrose 4-phosphate + D-Xylulose 5-phosphate. Reaction R01067 (DR_2256), as in step 1 of reaction sequence 1.
8) D-Erythrose 4-phosphate + Glycerone phosphate <=> Sedoheptulose 1,7-bisphosphate. Sedoheptulose 1,7-bisphosphate <=> Glycerone phosphate + D-Erythrose 4-phosphate (R01829, EC 4.1.2.13). Catalysed by fructose-bisphosphate aldolase, class II: DR_1589.
9) From the product of step 7: D-Erythrose 4-phosphate + D-Fructose 6-phosphate <=> Sedoheptulose 7-phosphate + D-Glyceraldehyde 3-phosphate. Reaction R08575 (DR_1337), as in step 2 of reaction sequence 1.
10) From the product of step 8: Sedoheptulose 1,7-bisphosphate <=> Sedoheptulose 7-phosphate. Reaction R01845. No gene is listed for this step.
11) Sedoheptulose 7-phosphate + D-Glyceraldehyde 3-phosphate <=> D-Ribose 5-phosphate + D-Xylulose 5-phosphate. Reaction R01641 (DR_2256), as in step 3 of reaction sequence 1.
12) D-Ribose 5-phosphate <=> D-Ribulose 5-phosphate. Reaction R01056 (DR_0845), as in step 5 of reaction sequence 1.
13) From the product of step 11: D-Xylulose 5-phosphate <=> D-Ribulose 5-phosphate. Reaction R01529 (DR_1401), as in step 4 of reaction sequence 1.
14) D-Ribulose 5-phosphate <=> D-Ribulose 1,5-bisphosphate. Reaction R01523. No gene is listed for this step.

Reaction sequence 7 (genes listed for only part of it):
1) Acetyl-CoA <=> Pyruvate. Reaction R01196 or R10866. No gene is listed for this step.
2) Pyruvate <=> Phosphoenolpyruvate. ATP + Pyruvate + H2O <=> AMP + Phosphoenolpyruvate + Orthophosphate (R00199, EC 2.7.9.2). Catalysed by pyruvate, water dikinase: DR_1727.
3) Phosphoenolpyruvate <=> Oxaloacetate. Reaction R00345 (DR_1283), as in step 1 of reaction sequence 4.
4) Oxaloacetate <=> (S)-Malate. Reaction R00342 (DR_0325), as in step 2 of reaction sequence 4.
5) (S)-Malate <=> Fumarate. (S)-Malate <=> Fumarate + H2O (R01082, EC 4.2.1.2). Catalysed by fumarate hydratase, class II: fumC (DR_2627).
6) Fumarate <=> Succinate. Quinone + Succinate <=> Hydroquinone + Fumarate (R02164, EC 1.3.5.1). Catalysed by succinate dehydrogenase flavoprotein subunit: sdhA (DR_0952); succinate dehydrogenase iron-sulfur subunit: sdhB (DR_0951); succinate dehydrogenase cytochrome b subunit: DR_0954; succinate dehydrogenase membrane anchor subunit: DR_0953.
7) Succinate <=> Succinyl-CoA. ATP + Succinate + CoA <=> ADP + Orthophosphate + Succinyl-CoA (R00405, EC 6.2.1.5). Catalysed by succinyl-CoA synthetase alpha subunit: DR_1248; succinyl-CoA synthetase beta subunit: sucC (DR_1247).
8) Succinyl-CoA <=> 2-Oxoglutarate. Reaction R01197. No gene is listed for this step.
9) 2-Oxoglutarate <=> Isocitrate. Isocitrate + NADP+ <=> 2-Oxoglutarate + CO2 + NADPH + H+ (R00267, EC 1.1.1.42). Catalysed by isocitrate dehydrogenase: DR_1540.
10) Isocitrate <=> cis-Aconitate. Isocitrate <=> cis-Aconitate + H2O (R01900, EC 4.2.1.3). Catalysed by aconitate hydratase: DR_1720.
11) cis-Aconitate <=> Citrate. Citrate <=> cis-Aconitate + H2O (R01325, EC 4.2.1.3). Catalysed by aconitate hydratase: DR_1720.
12) Citrate <=> (3S)-Citryl-CoA. Reaction R01322. No gene is listed for this step.
13) (3S)-Citryl-CoA <=> Oxaloacetate + Acetyl-CoA. Reaction R00354. No gene is listed for this step.

Reaction sequence 8 (genes listed for only part of it):
1) Phenylacetic acid <=> Phenylacetyl-CoA. ATP + Phenylacetic acid + CoA <=> AMP + Diphosphate + Phenylacetyl-CoA (R02539, EC 6.2.1.30). Catalysed by phenylacetate-CoA ligase: DR_A0256.
2) Phenylacetyl-CoA <=> 2-(1,2-Epoxy-1,2-dihydrophenyl)acetyl-CoA. Phenylacetyl-CoA + Oxygen + NADPH + H+ <=> 2-(1,2-Epoxy-1,2-dihydrophenyl)acetyl-CoA + H2O + NADP+ (R09838, EC 1.14.13.149). Catalysed by ring-1,2-phenylacetyl-CoA epoxidase subunit PaaA: paaA (DR_2386); ring-1,2-phenylacetyl-CoA epoxidase subunit PaaB: DR_2385; ring-1,2-phenylacetyl-CoA epoxidase subunit PaaC: DR_2384; ring-1,2-phenylacetyl-CoA epoxidase subunit PaaD: DR_2383.
3) 2-(1,2-Epoxy-1,2-dihydrophenyl)acetyl-CoA <=> 2-Oxepin-2(3H)-ylideneacetyl-CoA (R09837, EC 5.3.3.18). Catalysed by 2-(1,2-epoxy-1,2-dihydrophenyl)acetyl-CoA isomerase: DR_2510.
4) 2-Oxepin-2(3H)-ylideneacetyl-CoA <=> 3-Oxo-5,6-dehydrosuberyl-CoA semialdehyde. 2-Oxepin-2(3H)-ylideneacetyl-CoA + H2O <=> 3-Oxo-5,6-dehydrosuberyl-CoA semialdehyde (R09836, EC 3.3.2.12). Catalysed by oxepin-CoA hydrolase / 3-oxo-5,6-dehydrosuberyl-CoA semialdehyde dehydrogenase: DR_2381.
5) 3-Oxo-5,6-dehydrosuberyl-CoA semialdehyde <=> 3-Oxo-5,6-dehydrosuberyl-CoA. 3-Oxo-5,6-dehydrosuberyl-CoA semialdehyde + NADP+ + H2O <=> 3-Oxo-5,6-dehydrosuberyl-CoA + NADPH + H+ (R09820, EC 1.2.1.91). Catalysed by oxepin-CoA hydrolase / 3-oxo-5,6-dehydrosuberyl-CoA semialdehyde dehydrogenase: DR_2381.
6) 3-Oxo-5,6-dehydrosuberyl-CoA <=> 5-Carboxy-2-pentenoyl-CoA. 3-Oxo-5,6-dehydrosuberyl-CoA + CoA <=> 5-Carboxy-2-pentenoyl-CoA + Acetyl-CoA (R09839, EC 2.3.1.223). Catalysed by 2-(1,2-epoxy-1,2-dihydrophenyl)acetyl-CoA isomerase: DR_2510.
7) 5-Carboxy-2-pentenoyl-CoA <=> (3S)-3-Hydroxyadipyl-CoA. Reaction R06942. No gene is listed for this step.
8) (3S)-3-Hydroxyadipyl-CoA <=> 3-Oxoadipyl-CoA. (3S)-3-Hydroxyadipyl-CoA + NAD+ <=> 3-Oxoadipyl-CoA + NADH + H+ (R06941, EC 1.1.1.157). Catalysed by 3-hydroxybutyryl-CoA dehydrogenase: DR_1068, DR_A0143.
9) 3-Oxoadipyl-CoA <=> Succinyl-CoA. Succinyl-CoA + Acetyl-CoA <=> CoA + 3-Oxoadipyl-CoA (R00829, EC 2.3.1.16). Catalysed by acetyl-CoA acyltransferase: DR_2480.

Reaction sequence 9 (genes listed for only part of it):
1) Glycine <=> L-Serine. 5,10-Methylenetetrahydrofolate + Glycine + H2O <=> Tetrahydrofolate + L-Serine (R00945, EC 2.1.2.1). Catalysed by glycine hydroxymethyltransferase: glyA (DR_0038).
2) L-Serine <=> Hydroxypyruvate. L-Serine + Glyoxylate <=> Hydroxypyruvate + Glycine (R00588, EC 2.6.1.45). Catalysed by alanine-glyoxylate transaminase / serine-glyoxylate transaminase / serine-pyruvate transaminase: DR_1350.
3) Hydroxypyruvate <=> D-Glycerate. Reaction R01388. No gene is listed for this step.
4) D-Glycerate <=> 2-Phospho-D-glycerate. D-Glycerate + ATP <=> 2-Phospho-D-glycerate + ADP (R08572, EC 2.7.1.165). Catalysed by glycerate 2-kinase: DR_1157.
5) 2-Phospho-D-glycerate <=> Phosphoenolpyruvate. 2-Phospho-D-glycerate <=> Phosphoenolpyruvate + H2O (R00658, EC 4.2.1.11). Catalysed by enolase 1/2/3: eno (DR_2637).
6) Phosphoenolpyruvate <=> Oxaloacetate. Reaction R00345 (DR_1283), as in step 1 of reaction sequence 4.
7) Oxaloacetate <=> (S)-Malate. Reaction R00342 (DR_0325), as in step 2 of reaction sequence 4.
8) (S)-Malate <=> L-Malyl-CoA. Reaction R01256. No gene is listed for this step.
9) L-Malyl-CoA <=> Glyoxylate. Reaction R00473. No gene is listed for this step.
10) Glyoxylate <=> Glycine. Reaction R00588 (DR_1350), as in step 2 of reaction sequence 9.

Reaction sequence 10 (genes listed for only part of it):
1) 3,4-Dihydroxyphenylacetate <=> 2-Hydroxy-5-carboxymethylmuconate semialdehyde. Reaction R03303. No gene is listed for this step.
2) 2-Hydroxy-5-carboxymethylmuconate semialdehyde <=> 5-Carboxymethyl-2-hydroxymuconate. 2-Hydroxy-5-carboxymethylmuconate semialdehyde + NAD+ + H2O <=> 5-Carboxymethyl-2-hydroxymuconate + NADH + H+ (R04418, EC 1.2.1.60). Catalysed by 5-carboxymethyl-2-hydroxymuconic-semialdehyde dehydrogenase: DR_A0220.
3) 5-Carboxymethyl-2-hydroxymuconate <=> 5-Carboxy-2-oxohept-3-enedioate (R04379, EC 5.3.3.10). Catalysed by 5-carboxymethyl-2-hydroxymuconate isomerase: DR_A0227.
4) 5-Carboxy-2-oxohept-3-enedioate <=> 2-Hydroxyhepta-2,4-dienedioate. 5-Carboxy-2-oxohept-3-enedioate <=> 2-Hydroxyhepta-2,4-dienedioate + CO2 (R04380, EC 4.1.1.68). Catalysed by 5-oxopent-3-ene-1,2,5-tricarboxylate decarboxylase / 2-hydroxyhepta-2,4-diene-1,7-dioate isomerase: DR_A0226.
5) 2-Hydroxyhepta-2,4-dienedioate <=> 2-Oxohept-3-enedioate. 2-Oxohept-3-enedioate <=> 2-Hydroxyhepta-2,4-dienedioate (R04134, EC 5.3.3.-). Catalysed by 5-oxopent-3-ene-1,2,5-tricarboxylate decarboxylase / 2-hydroxyhepta-2,4-diene-1,7-dioate isomerase: DR_A0226.

Further reactions:
Acetyl-CoA <=> Malonyl-CoA. ATP + Acetyl-CoA + HCO3- <=> ADP + Orthophosphate + Malonyl-CoA (R00742, EC 6.4.1.2). Catalysed by acetyl-CoA carboxylase, biotin carboxylase subunit: DR_0117; acetyl-CoA carboxylase carboxyl transferase subunit alpha: DR_1214; acetyl-CoA carboxylase carboxyl transferase subunit beta: DR_1215; acetyl-CoA carboxylase biotin carboxyl carrier protein: DR_0118.
(S)-Methylmalonyl-CoA <=> (R)-Methylmalonyl-CoA. (R)-Methylmalonyl-CoA <=> (S)-Methylmalonyl-CoA (R02765, EC 5.1.99.1). Catalysed by methylmalonyl-CoA/ethylmalonyl-CoA epimerase: DR_2022.
(R)-Methylmalonyl-CoA <=> Succinyl-CoA (R00833, EC 5.4.99.2). Catalysed by methylmalonyl-CoA mutase: DR_1084; methylmalonyl-CoA mutase, N-terminal domain: DR_1189; methylmalonyl-CoA mutase, C-terminal domain: DR_2032.
(S)-3-Hydroxybutanoyl-CoA <=> Acetoacetyl-CoA. (S)-3-Hydroxybutanoyl-CoA + NAD+ <=> Acetoacetyl-CoA + NADH + H+ (R01975, EC 1.1.1.35). Catalysed by 3-hydroxyacyl-CoA dehydrogenase: DR_1487, DR_2477.
Acetoacetyl-CoA <=> Acetyl-CoA. 2 Acetyl-CoA <=> CoA + Acetoacetyl-CoA (R00238, EC 2.3.1.16, 2.3.1.9). Catalysed by acetyl-CoA C-acetyltransferase: DR_1072, DR_1428, DR_1960; acetyl-CoA acyltransferase: DR_2480.
Catechol <=> 2-Hydroxymuconate semialdehyde. Catechol + Oxygen <=> 2-Hydroxymuconate semialdehyde (R00816, EC 1.13.11.2). Catalysed by catechol 2,3-dioxygenase: DR_1764.
4-Methylcatechol <=> 2-Hydroxy-5-methyl-cis,cis-muconic semialdehyde. 4-Methylcatechol + Oxygen <=> 2-Hydroxy-5-methyl-cis,cis-muconic semialdehyde (R05295, EC 1.13.11.2). Catalysed by catechol 2,3-dioxygenase: DR_1764.
2-Oxoglutarate + Acetyl-CoA <=> (R)-2-Hydroxybutane-1,2,4-tricarboxylate. Acetyl-CoA + H2O + 2-Oxoglutarate <=> (R)-2-Hydroxybutane-1,2,4-tricarboxylate + CoA (R00271, EC 2.3.3.14). Catalysed by homocitrate synthase: DR_1238.
(R)-2-Hydroxybutane-1,2,4-tricarboxylate <=> (Z)-But-1-ene-1,2,4-tricarboxylate. (R)-2-Hydroxybutane-1,2,4-tricarboxylate <=> (Z)-But-1-ene-1,2,4-tricarboxylate + H2O (R03444, EC 4.2.1.114). Catalysed by methanogen homoaconitase large subunit: DR_1610; methanogen homoaconitase small subunit: leuD (DR_1614).
(Z)-But-1-ene-1,2,4-tricarboxylate <=> Homoisocitrate. Homoisocitrate <=> (Z)-But-1-ene-1,2,4-tricarboxylate + H2O (R04371, EC 4.2.1.114). Catalysed by methanogen homoaconitase large subunit: DR_1610; methanogen homoaconitase small subunit: leuD.
(R)-2-Hydroxybutane-1,2,4-tricarboxylate <=> Homoisocitrate (R09720, EC 4.2.1.114). Catalysed by methanogen homoaconitase large subunit: DR_1610; methanogen homoaconitase small subunit: leuD.
Homoisocitrate <=> 2-Oxoadipate. Homoisocitrate + NAD+ <=> 2-Oxoadipate + CO2 + NADH + H+ (R01934, EC 1.1.1.87). Catalysed by homoisocitrate dehydrogenase: DR_1674.
(R)-(Homo)2-citrate <=> cis-(Homo)2-aconitate. (R)-(Homo)2-citrate <=> cis-(Homo)2-aconitate + H2O (R10392, EC 4.2.1.114). Catalysed by methanogen homoaconitase large subunit: DR_1610; methanogen homoaconitase small subunit: leuD.
cis-(Homo)2-aconitate <=> (-)-threo-Iso(homo)2-citrate. cis-(Homo)2-aconitate + H2O <=> (-)-threo-Iso(homo)2-citrate (R10393, EC 4.2.1.114). Catalysed by methanogen homoaconitase large subunit: DR_1610; methanogen homoaconitase small subunit: leuD.
(R)-(Homo)2-citrate <=> (-)-threo-Iso(homo)2-citrate (R10391, EC 4.2.1.114). Catalysed by methanogen homoaconitase large subunit: DR_1610; methanogen homoaconitase small subunit: leuD.
(R)-(Homo)3-citrate <=> cis-(Homo)3-aconitate. (R)-(Homo)3-citrate <=> cis-(Homo)3-aconitate + H2O (R10395, EC 4.2.1.114). Catalysed by methanogen homoaconitase large subunit: DR_1610; methanogen homoaconitase small subunit: leuD.
cis-(Homo)3-aconitate <=> (-)-threo-Iso(homo)3-citrate. cis-(Homo)3-aconitate + H2O <=> (-)-threo-Iso(homo)3-citrate (R10396, EC 4.2.1.114). Catalysed by methanogen homoaconitase large subunit: DR_1610; methanogen homoaconitase small subunit: leuD.
(R)-(Homo)3-citrate <=> (-)-threo-Iso(homo)3-citrate (R10394, EC 4.2.1.114). Catalysed by methanogen homoaconitase large subunit: DR_1610; methanogen homoaconitase small subunit: leuD.
(2S)-Ethylmalonyl-CoA <=> (2R)-Ethylmalonyl-CoA (R09979, EC 5.1.99.1). Catalysed by methylmalonyl-CoA/ethylmalonyl-CoA epimerase: DR_2022.
Oxaloacetate + Acetyl-CoA <=> Citrate. Citrate + CoA <=> Acetyl-CoA + H2O + Oxaloacetate (R00351, EC 2.3.3.1, 2.3.3.5). Catalysed by citrate synthase: DR_0757.
Isocitrate <=> Oxalosuccinate. Isocitrate + NADP+ <=> Oxalosuccinate + NADPH + H+ (R01899, EC 1.1.1.42). Catalysed by isocitrate dehydrogenase: DR_1540.
Oxalosuccinate <=> 2-Oxoglutarate. Oxalosuccinate <=> 2-Oxoglutarate + CO2 (R00268, EC 1.1.1.42). Catalysed by isocitrate dehydrogenase: DR_1540.
2-Oxoglutarate <=> L-Glutamate. L-Glutamate + NADP+ + H2O <=> 2-Oxoglutarate + Ammonia + NADPH + H+ (R00248, EC 1.4.1.13, 1.4.1.3, 1.4.1.4). Catalysed by glutamate dehydrogenase (NAD(P)+): DR_0980; glutamate dehydrogenase (NADP+): DR_1718; glutamate synthase (NADPH) large chain: DR_0183; glutamate synthase (NADPH) small chain: gltD (DR_0182).
5-Oxopentanoate <=> Glutarate. 5-Oxopentanoate + NAD+ + H2O <=> Glutarate + NADH + H+ (R02401, EC 1.2.1.20). Catalysed by succinate-semialdehyde dehydrogenase / glutarate-semialdehyde dehydrogenase: DR_A0003, DR_A0343.
Glutaryl-CoA <=> Crotonoyl-CoA. Glutaryl-CoA + Electron-transferring flavoprotein <=> Crotonoyl-CoA + Reduced electron-transferring flavoprotein + CO2 (R02488, EC 1.3.8.6). Catalysed by glutaryl-CoA dehydrogenase: DR_0551, DR_A0337.
trans-Cinnamate <=> cis-3-(3-Carboxyethenyl)-3,5-cyclohexadiene-1,2-diol. trans-Cinnamate + Oxygen + NADH + H+ <=> cis-3-(3-Carboxyethenyl)-3,5-cyclohexadiene-1,2-diol + NAD+ (R06783, EC 1.14.12.19). Catalysed by 3-phenylpropionate/trans-cinnamate dioxygenase ferredoxin component: DR_1950.
Acetate <=> Acetyl-CoA. ATP + Acetate + CoA <=> AMP + Diphosphate + Acetyl-CoA (R00235, EC 6.2.1.1). Catalysed by acetyl-CoA synthetase: DR_0460, DR_2471.
10-Formyltetrahydrofolate <=> 5,10-Methenyltetrahydrofolate. 5,10-Methenyltetrahydrofolate + H2O <=> 10-Formyltetrahydrofolate + H+ (R01655, EC 3.5.4.9). Catalysed by methylenetetrahydrofolate dehydrogenase (NADP+) / methenyltetrahydrofolate cyclohydrolase: DR_0867.

The pathway described above: Microbial metabolism in diverse environments - Deinococcus radiodurans
KEGG pathway dra01120
Class: Pathway map
